One subsystem of Lactobacillus reuteri strain KLR3003 (Tjmoutinho/Lactobacillus), a genome-scale metabolic model of Limosilactobacillus reuteri: 3 reactions and 2 genes.
The model file names no subsystems; reactions are grouped by the subsystem or pathway that their identifiers have in BiGG, VMH, KEGG or MetaCyc, so a group may be only a fragment of its pathway.

1. rxn03366, EC 1.2.1.-
   H2O + NADP + 5-(2'-Formylethyl)-4,6-dihydroxypicolinate <=> NADPH + 2 H+ + 5-(2'-Carboxyethyl)-4,6-dihydroxypicolinate  (cytosol)
   Genes: 1598_._300_._peg_._491

2. rxn03365, EC 1.2.1.-
   H2O + NAD + 5-(2'-Formylethyl)-4,6-dihydroxypicolinate <=> NADH + 2 H+ + 5-(2'-Carboxyethyl)-4,6-dihydroxypicolinate  (cytosol)
   Genes: 1598_._300_._peg_._491

3. Indole-3-acetamide amidohydrolase, EC 3.5.1.4
   H2O + Indole-3-acetamide => NH3 + Indoleacetate  (cytosol)
   Genes: 1598_._300_._peg_._386

Subsystem: Tryptophan metabolism